iIA409_La_W_Cu_mxalafor_bd_faeii_unbd (mkulyashov/20ZR_CS_GSM_model_mSystems): Methionine Metabolism
Organism: an organism or community that the file does not name
5 reactions and 6 genes.
The model file names no subsystems; reactions are grouped by the subsystem or pathway that their identifiers have in BiGG, VMH, KEGG or MetaCyc, so a group may be only a fragment of its pathway.

1. homoserine o-succinyltransferase, EC 2.3.1.46
   L-homoserine + succinyl-CoA => CoA + O-succinyl-L-homoserine  (cytosol)
   Genes: MEALZ_3413

2. o-succinylhomoserine sulfhydrylase, EC 2.5.1.-, 2.5.1.48
   O-succinyl-L-homoserine + hydrogen sulfide => H+ + succinate + L-homocysteine  (cytosol)
   Genes: MEALZ_1490

3. methionine synthase, EC 2.1.1.13
   L-homocysteine + 5-methyl-tetrahydrofolate => tetrahydrofolate + L-methionine  (cytosol)
   Genes: MEALZ_0523

4. methionine adenosyltransferase, EC 2.5.1.6
   H2O + ATP + L-methionine => phosphate + diphosphate + S-adenosyl-L-methionine  (cytosol)
   Genes: MEALZ_0093

5. adenosylhomocysteinase, EC 3.3.1.1
   H2O + S-adenosyl-L-homocysteine => L-homocysteine + adenosine  (cytosol)
   Genes: MEALZ_0094 or MEALZ_2257